One carbon pool by folate in Bifidobacterium pseudocatenulatum (metagenomic species pangenome msp_0138)
Subsystem of Gut microbiome atlas model msp_0138, a genome-scale metabolic model of Bifidobacterium pseudocatenulatum (metagenomic species pangenome msp_0138). It holds 14 reactions.
The model file names no subsystems; reactions are grouped by the subsystem or pathway that their identifiers have in BiGG, VMH, KEGG or MetaCyc, so a group may be only a fragment of its pathway.

reaction | equation | compartment | EC | gene rule | PMID
5,6,7,8-Tetrahydrofolate:NAD+ oxidoreductase | NADH + H+ + Dihydrofolate -> NAD + Tetrahydrofolate | cytosol | 1.5.1.3 | - | -
Formate:tetrahydrofolate ligase (ADP-forming) | ATP + Formate + Tetrahydrofolate -> ADP + Phosphate + 10-Formyltetrahydrofolate | cytosol | 3.5.4.9, 6.3.4.3 | - | -
5,10-Methenyltetrahydrofolate 5-hydrolase(decyclizing) | H2O + 5-10-Methenyltetrahydrofolate <-> H+ + 10-Formyltetrahydrofolate | cytosol | 3.5.4.9, 6.3.4.3 | - | -
10-Formyltetrahydrofolate:L-methionyl-tRNA N-formyltransferase | 10-Formyltetrahydrofolate + L-Methionyl-tRNA -> H+ + Tetrahydrofolate + N-Formylmethionyl-tRNA | cytosol | 2.1.2.9 | - | -
dihydrofolate reductase | 2 NADP + Tetrahydrofolate -> 2 NADPH + 2 H+ + Folate | cytosol | 1.5.1.3 | - | -
5,6,7,8-Tetrahydrofolate:NAD+ oxidoreductase | 2 NAD + Tetrahydrofolate <-> 2 NADH + 2 H+ + Folate | cytosol | 1.5.1.3 | - | -
5,6,7,8-Tetrahydrofolate:NADP+ oxidoreductase | NADPH + H+ + Dihydrofolate -> NADP + Tetrahydrofolate | cytosol | 1.5.1.3 | - | -
5,10-methylenetetrahydrofolate:NADP+ oxidoreductase | NADP + 5-10-Methylenetetrahydrofolate <-> NADPH + 5-10-Methenyltetrahydrofolate | cytosol | 1.5.1.5 | - | -
rxn03005 | H2O + 5-10-Methenyltetrahydrofolate + GAR -> 2 H+ + Tetrahydrofolate + N-Formyl-GAR | cytosol | 2.1.2.2 | - | -
5-methyltetrahydrofolate:NADP+ oxidoreductase | NADPH + H+ + 5-10-Methylenetetrahydrofolate -> NADP + 5-Methyltetrahydrofolate | cytosol | 1.5.1.20, 1.7.99.5 | - | -
Dihydrofolate:NAD+ oxidoreductase | NAD + Dihydrofolate -> NADH + H+ + Folate | cytosol | 1.5.1.3 | - | -
Dihydrofolate:NADP+ oxidoreductase | NADP + Dihydrofolate -> NADPH + H+ + Folate | cytosol | 1.5.1.3 | - | -
5-Formyltetrahydrofolate cyclo-ligase (ADP-forming) | ATP + 5-Formyltetrahydrofolate -> ADP + Phosphate + 5-10-Methenyltetrahydrofolate | cytosol | 6.3.3.2 | - | -
5-methyltetrahydrofolate:NAD+ oxidoreductase | NADH + H+ + 5-10-Methylenetetrahydrofolate -> NAD + 5-Methyltetrahydrofolate | cytosol | 1.5.1.20 | - | -